Nicotinate and nicotinamide metabolism - Psychrobacter sp. P11G5
KEGG pathway psyg00760
Organism: Psychrobacter sp. P11G5 (Prokaryotes > Bacteria > other Gammaproteobacteria > Psychrobacter)
Genes are placed on KEGG's reference pathway by orthology. The organism may not use every step.
Class: Metabolism > Metabolism of cofactors and vitamins

NAD biosynthesis, aspartate => quinolinate => NAD (module M00115, partly present)
1) L-Aspartate => Iminoaspartate. Reaction R00481 or R07410 or R07407. No gene is listed for this step.
2) Iminoaspartate => Quinolinate. Quinolinate + 2 H2O + Orthophosphate <=> Iminoaspartate + Glycerone phosphate (R04292, EC 2.5.1.72). Catalysed by quinolinate synthase: AK825_03540.
3) Quinolinate => Nicotinate D-ribonucleotide. Nicotinate D-ribonucleotide + Diphosphate + CO2 <=> Quinolinate + 5-Phospho-alpha-D-ribose 1-diphosphate (R03348, EC 2.4.2.19). Catalysed by nicotinate-nucleotide pyrophosphorylase (carboxylating): AK825_03550.
4) Nicotinate D-ribonucleotide <=> Deamino-NAD+. ATP + Nicotinate D-ribonucleotide <=> Diphosphate + Deamino-NAD+ (R03005, EC 2.7.7.1, 2.7.7.18). Catalysed by nicotinate-nucleotide adenylyltransferase: AK825_01285; HTH-type transcriptional regulator, transcriptional repressor of NAD biosynthesis genes: AK825_11735; bifunctional NMN adenylyltransferase/nudix hydrolase: AK825_12570.
5) Deamino-NAD+ => NAD+. ATP + Deamino-NAD+ + L-Glutamine + H2O <=> AMP + Diphosphate + NAD+ + L-Glutamate (R00257, EC 6.3.5.1). Catalysed by NAD+ synthase (glutamine-hydrolysing): AK825_01730.

Further reactions
  Succinate semialdehyde => Succinate. Succinate semialdehyde + NAD+ + H2O <=> Succinate + NADH + H+ (R00713, EC 1.2.1.16). Catalysed by succinate-semialdehyde dehydrogenase / glutarate-semialdehyde dehydrogenase: gabD (AK825_04360), AK825_04375, AK825_09890.
  Succinate semialdehyde => Succinate. Succinate semialdehyde + NADP+ + H2O <=> Succinate + NADPH + H+ (R00714, EC 1.2.1.16, 1.2.1.79). Catalysed by succinate-semialdehyde dehydrogenase / glutarate-semialdehyde dehydrogenase: gabD, AK825_04375, AK825_09890.
  Nicotinate D-ribonucleotide <=> Nicotinate. Nicotinate D-ribonucleotide + Diphosphate + ADP + Orthophosphate <=> Nicotinate + 5-Phospho-alpha-D-ribose 1-diphosphate + ATP + H2O + H+ (R01724, EC 6.3.4.21). Catalysed by nicotinate phosphoribosyltransferase: AK825_07985.
  Nicotinate D-ribonucleotide => Nicotinate D-ribonucleoside. Nicotinate D-ribonucleotide + H2O <=> Nicotinate D-ribonucleoside + Orthophosphate (R03346, EC 3.1.3.5). Catalysed by 5'-nucleotidase: AK825_12825; 5'/3'-nucleotidase: AK825_04810.
  Deamino-NAD+ => Nicotinate D-ribonucleotide. Deamino-NAD+ + H2O <=> AMP + Nicotinate D-ribonucleotide (R03004, EC 3.6.1.22, 3.6.1.9). Catalysed by NAD+ diphosphatase: AK825_04550; nucleoside triphosphate diphosphatase: AK825_00690.
  NAD+ => Nicotinamide D-ribonucleotide. NAD+ + H2O <=> AMP + Nicotinamide D-ribonucleotide (R00103, EC 3.6.1.22, 3.6.1.9). Catalysed by NAD+ diphosphatase: AK825_04550; nucleoside triphosphate diphosphatase: AK825_00690.
  Nicotinamide D-ribonucleotide <=> NAD+. ATP + Nicotinamide D-ribonucleotide <=> Diphosphate + NAD+ (R00137, EC 2.7.7.1, 2.7.7.18). Catalysed by nicotinate-nucleotide adenylyltransferase: AK825_01285; HTH-type transcriptional regulator, transcriptional repressor of NAD biosynthesis genes: AK825_11735; bifunctional NMN adenylyltransferase/nudix hydrolase: AK825_12570.
  NAD+ => NADP+. ATP + NAD+ <=> ADP + NADP+ (R00104, EC 2.7.1.23). Catalysed by NAD+ kinase: AK825_08420.
  NAD+ <=> NADP+. NADPH + NAD+ <=> NADP+ + NADH (R00112, EC 1.6.1.1). Catalysed by NAD(P) transhydrogenase: AK825_08295.
  NAD+ => Nicotinamide. NAD+ + Histone N6-acetyl-L-lysine + H2O <=> Nicotinamide + Histone-L-lysine + O-Acetyl-ADP-ribose + H+ (R10633, EC 2.3.1.286). Catalysed by NAD-dependent protein deacetylase/lipoamidase: AK825_02695.
  NAD+ => Nicotinamide. NAD+ + Protein N6-acetyl-L-lysine + H2O <=> Nicotinamide + Protein lysine + O-Acetyl-ADP-ribose + H+ (R10634, EC 2.3.1.286). Catalysed by NAD-dependent protein deacetylase/lipoamidase: AK825_02695.
  NAD+ <=> NADP+. NADPH + NAD+ + H+ <=> NADP+ + NADH + H+ (R13176, EC 7.1.1.1). Catalysed by proton-translocating NAD(P)+ transhydrogenase subunit alpha: AK825_03165, AK825_03170; proton-translocating NAD(P)+ transhydrogenase subunit beta: AK825_03175.
  Nicotinamide D-ribonucleotide <=> Nicotinamide. Nicotinamide D-ribonucleotide + Diphosphate <=> Nicotinamide + 5-Phospho-alpha-D-ribose 1-diphosphate (R01271, EC 2.4.2.12). Catalysed by nicotinamide phosphoribosyltransferase: AK825_12575.
  Nicotinamide D-ribonucleotide => Nicotinamide-beta-riboside. Nicotinamide D-ribonucleotide + H2O <=> Nicotinamide-beta-riboside + Orthophosphate (R02323, EC 3.1.3.5). Catalysed by 5'-nucleotidase: AK825_12825; 5'/3'-nucleotidase: AK825_04810.
  Nicotinamide-beta-riboside => Nicotinamide D-ribonucleotide. ATP + Nicotinamide-beta-riboside <=> ADP + Nicotinamide D-ribonucleotide (R02324, EC 2.7.1.22). Catalysed by HTH-type transcriptional regulator, transcriptional repressor of NAD biosynthesis genes: AK825_11735.
